Peptidoglycan biosynthesis in Halobacteroides halobius DSM 5150
Subsystem of KBase model GCF_000328625.1, a genome-scale metabolic model of Halobacteroides halobius DSM 5150. It holds 7 reactions and 4 genes.
The model file names no subsystems; reactions are grouped by the subsystem or pathway that their identifiers have in BiGG, VMH, KEGG or MetaCyc, so a group may be only a fragment of its pathway.

1. Undecaprenyl-diphosphate phosphohydrolase, EC 3.6.1.27
   H2O + Bactoprenyl diphosphate => Phosphate + 2 H+ + Undecaprenylphosphate  (cytosol)
   Genes: HALHA_RS03600

2. UDPMurAc(oyl-L-Ala-D-gamma-Glu-L-Lys-D-Ala-D-Ala):undecaprenyl-phosphate phospho-N-acetylmuramoyl-pentapeptide-transferase, EC 2.7.8.13
   Undecaprenylphosphate + UDPMurAc(oyl-L-Ala-D-gamma-Glu-L-Lys-D-Ala-D-Ala) <=> UMP + MurAc(oyl-L-Ala-D-gamma-Glu-L-Lys-D-Ala-D-Ala)-diphospho- undecaprenol  (cytosol)
   Genes: HALHA_RS08675

3. UDP-N-acetylmuramoyl-L-alanyl-gamma-D-glutamyl-meso-2,6-diaminopimeloyl-D-alanyl-D-alanine:undecaprenyl-phosphate phospho-N-acetylmuramoyl-pentapeptide-transferase, EC 2.7.8.13
   Undecaprenylphosphate + UDP-N-acetylmuramoyl-L-alanyl-D-glutamyl-6-carboxy-L-lysyl-D-alanyl- D-alanine <=> UMP + Undecaprenyl-diphospho-N-acetylmuramoyl-L-alanyl-D-glutamyl-meso-2-6-diaminopimeloyl-D-alanyl-D-alanine  (cytosol)
   Genes: HALHA_RS08675

4. UDP-N-acetyl-D-glucosamine:undecaprenyl-diphospho-N-acetylmuramoyl-L-alanyl-gamma-D-glutamyl-meso-2,6-diaminopimeloyl-D-alanyl-D-alanine 4-beta-N-acetylglucosaminlytransferase, EC 2.4.1.227
   UDP-N-acetylglucosamine + Undecaprenyl-diphospho-N-acetylmuramoyl-L-alanyl-D-glutamyl-meso-2-6-diaminopimeloyl-D-alanyl-D-alanine <=> UDP + Undecaprenyl-diphospho-N-acetylmuramoyl--N-acetylglucosamine-L-ala-D-glu-meso-2-6-diaminopimeloyl-D-ala-D-ala  (cytosol)
   Genes: HALHA_RS08660

5. Undecaprenyl-diphospho-N-acetylmuramoyl-(N-acetylglucosamine)-, EC 6.3.1.2
   ATP + NH3 + Undecaprenyl-diphospho-N-acetylmuramoyl--N-acetylglucosamine-L-ala-D-glu-meso-2-6-diaminopimeloyl-D-ala-D-ala => ADP + Phosphate + H+ + Undecaprenyl-diphospho-N-acetylmuramoyl-(N-acetylglucosamine)-L-alanyl-D-glutaminyl-meso-2,6-diaminopimeloyl-D-alanyl-D-alanine  (cytosol)
   Genes: HALHA_RS12230

6. UDP-N-acetyl-D-glucosamine:N-acetyl-alpha-D-muramyl(oyl-L-Ala-gamma-D-Glu-L-Lys-D-Ala-D-Ala)-diphosphoundecaprenol 4-beta-N-acetylglucosaminlytransferase, EC 2.4.1.227
   UDP-N-acetylglucosamine + MurAc(oyl-L-Ala-D-gamma-Glu-L-Lys-D-Ala-D-Ala)-diphospho- undecaprenol <=> UDP + Undecaprenyl-diphospho-N-acetylmuramoyl-(N-acetylglucosamine)-L-alanyl-gamma-D-glutamyl-L-lysyl-D-alanyl-D-alanine  (cytosol)
   Genes: HALHA_RS08660

7. Undecaprenyl-diphospho-N-acetylmuramoyl-(N-acetylglucosamine)-L-alanyl-gamma-D-glutamyl-L-lysyl-D-alanyl-D-alanine:ammonia ligase (ADP-forming), EC 6.3.5.-
   ATP + NH3 + Undecaprenyl-diphospho-N-acetylmuramoyl-(N-acetylglucosamine)-L-alanyl-gamma-D-glutamyl-L-lysyl-D-alanyl-D-alanine => ADP + Phosphate + H+ + Undecaprenyl-diphospho-N-acetylmuramoyl-(N-acetylglucosamine)-L-alanyl-D-isoglutaminyl-L-lysyl-D-alanyl-D-alanine  (cytosol)
   Genes: HALHA_RS12230